Aromatic Compound degradation in an organism or community that the file does not name
Subsystem of SRR9275515.asm1 (Gibbons-Lab/2021_microbiome_course_data), a genome-scale metabolic model of an organism or community that the file does not name. It holds 5 reactions and 3 genes.
The model file names no subsystems; reactions are grouped by the subsystem or pathway that their identifiers have in BiGG, VMH, KEGG or MetaCyc, so a group may be only a fragment of its pathway.

1. Benzyl alcohol dehydrogenase (BZALDH), EC 1.1.1.1, 1.1.1.21, 1.1.1.90
   Benzyl alcohol + Nicotinamide adenine dinucleotide ⇌ Benzaldehyde + H+ + Nicotinamide adenine dinucleotide - reduced  (cytosol)
   Genes: k141_26_299

2. Benzaldehyde dehydrogenase (BZDH), EC 1.2.1.28, 1.2.1.29
   Benzaldehyde + H2O + Nicotinamide adenine dinucleotide ⇌ Benzoate + 2 H+ + Nicotinamide adenine dinucleotide - reduced  (cytosol)

3. Succinyl:benzoate CoA transferase (SUCBZT1)
   Benzoate + 4 H+ + Succinyl-CoA ⇌ Benzoyl-CoA + Succinate  (cytosol)

4. Benzoylsuccinyl-CoA thiolase (BSCT)
   Coenzyme A + 4 H+ + O-Succinylbenzoyl-CoA ⇌ Benzoyl-CoA + Succinyl-CoA  (cytosol)

5. 2-[hydroxy(phenyl)methyl]-succinyl-CoA dehydrogenase (HMPSCD)
   (Hydroxymethylphenyl)succinyl-CoA + Nicotinamide adenine dinucleotide ⇌ H+ + Nicotinamide adenine dinucleotide - reduced + O-Succinylbenzoyl-CoA  (cytosol)
   Genes: k141_21_66 and k141_29_34